Glycerophospholipid metabolism in Staphylococcus aureus subsp aureus 132 (part 2 of 2)
Subsystem of AGORA2 Staphylococcus aureus subsp aureus 132, a genome-scale metabolic model of Staphylococcus aureus subsp aureus 132, version 2.01. It holds 161 reactions and 23 genes.

82. isotetradecanoyl-CDPdiacylglycerolsn-glycerol-3-phosphate 3-phosphatidyltransferase, EC 2.7.8.5
   CDP-1,2-diisotetradecanoylglycerol (12-methyl-tridecanoyl, iso-C14) + Glycerol 3-phosphate -> CMP + H+ + Phosphatidylglycerophosphate (12-methyltridecanoyl, iso-C14)  (cytosol)
   Genes: SA132E_RS0107255

83. isopentadecanoyl-glycerol-3-phosphate O-acyltransferase, EC 2.3.1.15
   Glycerol 3-phosphate + H+ + fa3coa,Iso-C15:0 CoA Isopentadecanoyl-CoA -> 1-isopentadecanoyl-sn-glycerol 3-phosphate (13-methyl-tetradecanoyl, iso-C15) + CoA  (cytosol)
   Genes: SA132E_RS0107690 and SA132E_RS0106620

84. isopentadecanoyl-1-acylglycerol-3-phosphate O-acyltransferase, EC 2.3.1.51
   1-isopentadecanoyl-sn-glycerol 3-phosphate (13-methyl-tetradecanoyl, iso-C15) + fa3coa,Iso-C15:0 CoA Isopentadecanoyl-CoA -> CoA + H+ + 1,2-diisopentadecanoyl-sn-glycerol 3-phosphate (13-methyl-tetradecanoyl, iso-C15)  (cytosol)
   Genes: SA132E_RS0109960

85. isopentadecanoyl-phosphatidate cytidylyltransferase, EC 2.7.7.41
   CTP + H+ + 1,2-diisopentadecanoyl-sn-glycerol 3-phosphate (13-methyl-tetradecanoyl, iso-C15) -> CDP-1,2-diisopentadecanoylglycerol (13-methyl-tetradecanoyl, iso-C15) + Diphosphate  (cytosol)
   Genes: SA132E_RS0107145

86. isopentadecanoyl-CDPdiacylglycerolsn-glycerol-3-phosphate 3-phosphatidyltransferase, EC 2.7.8.5
   CDP-1,2-diisopentadecanoylglycerol (13-methyl-tetradecanoyl, iso-C15) + Glycerol 3-phosphate -> CMP + H+ + Phosphatidylglycerophosphate (13-methyltetradecanoyl, iso-C15)  (cytosol)
   Genes: SA132E_RS0107255

87. isohexadecanoyl-glycerol-3-phosphate O-acyltransferase, EC 2.3.1.15
   Glycerol 3-phosphate + H+ + fa6coa,Iso-C16:0 CoA Isohexadecanoyl-CoA -> 1-isohexadecanoyl-sn-glycerol 3-phosphate (14-methyl-pentadecanoyl, iso-C16) + CoA  (cytosol)
   Genes: SA132E_RS0107690 and SA132E_RS0106620

88. isohexadecanoyl-1-acylglycerol-3-phosphate O-acyltransferase, EC 2.3.1.51
   1-isohexadecanoyl-sn-glycerol 3-phosphate (14-methyl-pentadecanoyl, iso-C16) + fa6coa,Iso-C16:0 CoA Isohexadecanoyl-CoA -> CoA + H+ + 1,2-diisohexadecanoyl-sn-glycerol 3-phosphate (14-methyl-pentadecanoyl, iso-C16)  (cytosol)
   Genes: SA132E_RS0109960

89. isohexadecanoyl-phosphatidate cytidylyltransferase, EC 2.7.7.41
   CTP + H+ + 1,2-diisohexadecanoyl-sn-glycerol 3-phosphate (14-methyl-pentadecanoyl, iso-C16) -> CDP-1,2-diisohexadecanoylglycerol (14-methyl-pentadecanoyl, iso-C16) + Diphosphate  (cytosol)
   Genes: SA132E_RS0107145

90. isohexadecanoyl-CDPdiacylglycerolsn-glycerol-3-phosphate 3-phosphatidyltransferase, EC 2.7.8.5
   CDP-1,2-diisohexadecanoylglycerol (14-methyl-pentadecanoyl, iso-C16) + Glycerol 3-phosphate -> CMP + H+ + Phosphatidylglycerophosphate (14-methylpentadecanoyl, iso-C16)  (cytosol)
   Genes: SA132E_RS0107255

91. isoheptadecanoyl-glycerol-3-phosphate O-acyltransferase, EC 2.3.1.15
   Glycerol 3-phosphate + fa11coa, Iso-C17:0 CoA Isoheptadecanoyl-CoA -> 1-isoheptadecanoyl-sn-glycerol 3-phosphate (15-methyl-hexadecanoyl, iso-C17) + CoA  (cytosol)
   Genes: SA132E_RS0106620 and SA132E_RS0107690

92. isoheptadecanoyl-1-acylglycerol-3-phosphate O-acyltransferase, EC 2.3.1.51
   1-isoheptadecanoyl-sn-glycerol 3-phosphate (15-methyl-hexadecanoyl, iso-C17) + fa11coa, Iso-C17:0 CoA Isoheptadecanoyl-CoA -> CoA + 1,2-diisoheptadecanoyl-sn-glycerol 3-phosphate (15-methyl-hexadecanoyl, iso-C17)  (cytosol)
   Genes: SA132E_RS0109960

93. isoheptadecanoyl-phosphatidate cytidylyltransferase, EC 2.7.7.41
   CTP + H+ + 1,2-diisoheptadecanoyl-sn-glycerol 3-phosphate (15-methyl-hexadecanoyl, iso-C17) -> CDP-1,2-diisoheptadecanoylglycerol (15-methyl-hexadecanoyl, iso-C17) + Diphosphate  (cytosol)
   Genes: SA132E_RS0107145

94. isoheptadecanoyl-CDPdiacylglycerolsn-glycerol-3-phosphate 3-phosphatidyltransferase, EC 2.7.8.5
   CDP-1,2-diisoheptadecanoylglycerol (15-methyl-hexadecanoyl, iso-C17) + Glycerol 3-phosphate -> CMP + H+ + Phosphatidylglycerophosphate (15-methyl-hexadecanoyl, iso-C17)  (cytosol)
   Genes: SA132E_RS0107255

95. isoheptadecanoyl-Phosphatidylglycerophosphate phosphohydrolase, EC 3.1.3.27
   H2O + Phosphatidylglycerophosphate (15-methyl-hexadecanoyl, iso-C17) -> Phosphatidylglycerol (15-methyl-hexadecanoyl, iso-C17) + phosphate  (cytosol)

96. isoheptadecanoyl-CDPdiacylglycerol-serine O-phosphatidyltransferase, EC 2.7.8.8
   CDP-1,2-diisoheptadecanoylglycerol (15-methyl-hexadecanoyl, iso-C17) + L-serine -> CMP + H+ + Phosphatidylserine (15-methyl-hexadecanoyl, iso-C17)  (cytosol)

97. isoheptadecanoyl-phosphatidylserine decarboxylase, EC 4.1.1.65
   H+ + Phosphatidylserine (15-methyl-hexadecanoyl, iso-C17) -> CO2 + Phosphatidylethanolamine (15-methyl-hexadecanoyl, iso-C17)  (cytosol)

98. isoheptadecanoyl-phosphatidic acid phosphatase, EC 3.1.3.4
   H2O + 1,2-diisoheptadecanoyl-sn-glycerol 3-phosphate (15-methyl-hexadecanoyl, iso-C17) -> 1,2-Diisoheptadecanoyl-sn-glycerol + phosphate  (cytosol)

99. isoheptadecanoyl-Diacylglycerol kinase, EC 2.7.1.107
   1,2-Diisoheptadecanoyl-sn-glycerol + ATP -> ADP + H+ + 1,2-diisoheptadecanoyl-sn-glycerol 3-phosphate (15-methyl-hexadecanoyl, iso-C17)  (cytosol)
   Genes: SA132E_RS0109175

100. glycerol-3-phosphate cytidylyltransferase, EC 2.7.7.39
   CTP + Glycerol 3-phosphate + H+ -> CDPglycerol + Diphosphate  (cytosol)
   Genes: SA132E_RS0103955

101. Glycerol-3-Phosphate Dehydrogenase (NAD), EC 1.1.1.94
   Glycerol 3-phosphate + NAD+ <-> Dihydroxyacetone phosphate + H+ + NADH  (cytosol)
   Genes: SA132E_RS0108330

102. Alkaline Phosphatase, EC 3.1.3.1
   Dihydroxyacetone phosphate + H2O -> glycerone + phosphate  (cytosol)
   Genes: SA132E_RS0114845

103. glycerol-3-phosphate dehydrogenase (NADP), EC 1.1.1.94
   Glycerol 3-phosphate + NADP+ -> Dihydroxyacetone phosphate + H+ + NADPH  (cytosol)
   Genes: SA132E_RS0108330

104. glycerol-3-phosphate dehydrogenase (ubiquinone-8), EC 1.1.99.5
   Glycerol 3-phosphate + Ubiquinone-8 -> Dihydroxyacetone phosphate + Ubiquinol-8  (cytosol)
   Genes: SA132E_RS0107340

105. glycerol-3-phosphate dehydrogenase (menaquinone-8), EC 1.1.99.5
   Glycerol 3-phosphate + Menaquinone 8 -> Dihydroxyacetone phosphate + Menaquinol 8  (cytosol)
   Genes: SA132E_RS0107340

106. glycerol-3-phosphate dehydrogenase (demethylmenaquinone-8), EC 1.1.99.5
   2-Demethylmenaquinone 8 + Glycerol 3-phosphate -> 2-Demethylmenaquinol 8 + Dihydroxyacetone phosphate  (cytosol)
   Genes: SA132E_RS0107340

107. glycerol 3 phosphate dehydrogenase FAD irreversible
   FAD + Glycerol 3-phosphate -> Dihydroxyacetone phosphate + FADH2  (cytosol)
   Genes: SA132E_RS0107340

108. Phosphatidylserine syntase (n-C18:0), EC 2.7.8.8
   CDP-1,2-dioctadecanoylglycerol + L-serine -> CMP + H+ + phosphatidylserine (dioctadecanoyl, n-C18:0)  (cytosol)

109. Phosphatidylserine decarboxylase (n-C18:0), EC 4.1.1.65
   H+ + phosphatidylserine (dioctadecanoyl, n-C18:0) -> CO2 + phosphatidylethanolamine (dioctadecanoyl, n-C18:0)  (cytosol)

110. anteisopentadecanoyl-UDP-glucosyltransferase (monoglucosyl)
   1,2-Dianteisopentadecanoyl-sn-glycerol + UDPglucose <-> H+ + Monoglucosyl-1,2 dianteisopentadecanoylglycerol + UDP  (cytosol)
   Genes: SA132E_RS0105470

111. anteisopentadecanoyl-UDP-glucosyltransferase (diglucosyl)
   Monoglucosyl-1,2 dianteisopentadecanoylglycerol + UDPglucose <-> Diglucosyl-1,2 dianteisopentadecanoylglycerol + H+ + UDP  (cytosol)
   Genes: SA132E_RS0105470

112. apolipoprotein N acyl transferase, EC 2.3.1.-
   Acetyl-CoA + H2O + 2,3,4,5-Tetrahydrodipicolinate <-> N Acetyl L 2 amino 6 oxopimelate + CoA  (cytosol)
   Genes: 644279.4.1054.peg

113. 6-carboxyhexanoate-CoA ligase, EC 6.2.1.14
   ATP + CoA + Pimelate -> AMP + Pimeloyl-CoA + Diphosphate  (cytosol)

114. diacylglycerol kinase (n-C12:0), EC 2.7.1.107
   1,2-Diacyl-sn-glycerol (didodecanoyl, n-C12:0) + ATP -> ADP + H+ + 1,2-didodecanoyl-sn-glycerol 3-phosphate  (cytosol)
   Genes: SA132E_RS0109175

115. diacylglycerol kinase (n-C14:0), EC 2.7.1.107
   1,2-Diacyl-sn-glycerol (ditetradecanoyl, n-C14:0) + ATP -> ADP + H+ + 1,2-ditetradecanoyl-sn-glycerol 3-phosphate  (cytosol)
   Genes: SA132E_RS0109175

116. diacylglycerol kinase (n-C14:1), EC 2.7.1.107
   1,2-Diacyl-sn-glycerol (ditetradec-7-enoyl, n-C14:1) + ATP -> ADP + H+ + 1,2-ditetradec-7-enoyl-sn-glycerol 3-phosphate  (cytosol)
   Genes: SA132E_RS0109175

117. diacylglycerol kinase (n-C16:0), EC 2.7.1.107
   1,2-Diacyl-sn-glycerol (dihexadecanoyl, n-C16:0) + ATP -> ADP + H+ + 1,2-dihexadecanoyl-sn-glycerol 3-phosphate  (cytosol)
   Genes: SA132E_RS0109175

118. diacylglycerol kinase (n-C16:1), EC 2.7.1.107
   1,2-Diacyl-sn-glycerol (dihexadec-9-enoyl, n-C16:1) + ATP -> ADP + H+ + 1,2-dihexadec-9-enoyl-sn-glycerol 3-phosphate  (cytosol)
   Genes: SA132E_RS0109175

119. diacylglycerol kinase (n-C18:1), EC 2.7.1.107
   1,2-Diacyl-sn-glycerol (dioctadec-11-enoyl, n-C18:1) + ATP -> ADP + H+ + 1,2-dioctadec-11-enoyl-sn-glycerol 3-phosphate  (cytosol)
   Genes: SA132E_RS0109175

120. Glycerophosphodiester Phosphodiesterase (Glycerophosphocholine), EC 3.1.4.2, 3.1.4.46
   sn-Glycero-3-phosphocholine + H2O -> Choline + Glycerol 3-phosphate + H+  (cytosol)
   Genes: (SA132E_RS0106035 or SA132E_RS0100635) or (SA132E_RS0105190 or SA132E_RS0101485 or SA132E_RS0109925)

121. anteisopentadecanoyl-Diacylglycerol kinase, EC 2.7.1.107
   1,2-Dianteisopentadecanoyl-sn-glycerol + ATP -> ADP + H+ + 1,2-dianteisopentadecanoyl-sn-glycerol 3-phosphate (12-methyl-tetradecanoyl, anteiso-C15)  (cytosol)
   Genes: SA132E_RS0109175

122. isohexadecanoyl-Diacylglycerol kinase, EC 2.7.1.107
   1,2-Diisohexadecanoyl-sn-glycerol + ATP -> ADP + H+ + 1,2-diisohexadecanoyl-sn-glycerol 3-phosphate (14-methyl-pentadecanoyl, iso-C16)  (cytosol)
   Genes: SA132E_RS0109175

123. isopentadecanoyl-Diacylglycerol kinase, EC 2.7.1.107
   1,2-Diisopentadecanoyl-sn-glycerol + ATP -> ADP + H+ + 1,2-diisopentadecanoyl-sn-glycerol 3-phosphate (13-methyl-tetradecanoyl, iso-C15)  (cytosol)
   Genes: SA132E_RS0109175

124. isotetradecanoyl-Diacylglycerol kinase, EC 2.7.1.107
   1,2-Diisotetradecanoyl-sn-glycerol + ATP -> ADP + H+ + 1,2-diisotetradecanoyl-sn-glycerol 3-phosphate (12-methyl-tridecanoyl, iso-C14)  (cytosol)
   Genes: SA132E_RS0109175

125. Lysophospholipase L1 (2-acylglycerophosphoethanolamine, n-C12:0), EC 3.1.1.5
   1-Acyl-sn-glycero-3-phosphoethanolamine (n-C12:0) + H2O -> laurate + sn-Glycero-3-phosphoethanolamine + H+  (cytosol)
   Genes: SA132E_RS0107345 or SA132E_RS0110170

126. Glycerophosphodiester phosphodiesterase (Glycerophosphoethanolamine), EC 3.1.4.46
   sn-Glycero-3-phosphoethanolamine + H2O -> Ethanolamine + Glycerol 3-phosphate + H+  (cytosol)
   Genes: (SA132E_RS0100635 or SA132E_RS0106035) or (SA132E_RS0101485 or SA132E_RS0109925 or SA132E_RS0105190)

127. Lysophospholipase L1 (2-acylglycerophosphoethanolamine, n-C14:0), EC 3.1.1.5
   1-Acyl-sn-glycero-3-phosphoethanolamine (n-C14:0) + H2O -> sn-Glycero-3-phosphoethanolamine + H+ + tetradecanoate (n-C14:0)  (cytosol)
   Genes: SA132E_RS0107345 or SA132E_RS0110170

128. Lysophospholipase L1 (2-acylglycerophosphoethanolamine, n-C14:1), EC 3.1.1.5
   1-Acyl-sn-glycero-3-phosphoethanolamine (n-C14:1) + H2O -> sn-Glycero-3-phosphoethanolamine + H+ + tetradecenoate (n-C14:1)  (cytosol)
   Genes: SA132E_RS0110170 or SA132E_RS0107345

129. Lysophospholipase L1 (2-acylglycerophosphoethanolamine, n-C16:0), EC 3.1.1.5
   1-Acyl-sn-glycero-3-phosphoethanolamine (n-C16:0) + H2O -> sn-Glycero-3-phosphoethanolamine + H+ + Hexadecanoate (n-C16:0)  (cytosol)
   Genes: SA132E_RS0107345 or SA132E_RS0110170

130. Lysophospholipase L1 (2-acylglycerophosphoethanolamine, n-C16:1), EC 3.1.1.5
   1-Acyl-sn-glycero-3-phosphoethanolamine (n-C16:1) + H2O -> sn-Glycero-3-phosphoethanolamine + H+ + Hexadecenoate (n-C16:1)  (cytosol)
   Genes: SA132E_RS0110170 or SA132E_RS0107345

131. Lysophospholipase L1 (2-acylglycerophosphoethanolamine, n-C18:0), EC 3.1.1.5
   1-Acyl-sn-glycero-3-phosphoethanolamine (n-C18:0) + H2O -> sn-Glycero-3-phosphoethanolamine + H+ + octadecanoate (n-C18:0)  (cytosol)
   Genes: SA132E_RS0110170 or SA132E_RS0107345

132. Lysophospholipase L1 (2-acylglycerophosphoethanolamine, n-C18:1), EC 3.1.1.5
   1-Acyl-sn-glycero-3-phosphoethanolamine (n-C18:1) + H2O -> sn-Glycero-3-phosphoethanolamine + H+ + octadecenoate (n-C18:1)  (cytosol)
   Genes: SA132E_RS0110170 or SA132E_RS0107345

133. Lysophospholipase L1 (2-acylglycerophosphoglycerol, n-C12:0), EC 3.1.1.5
   1-Acyl-sn-glycero-3-phosphoglycerol (n-C12:0) + H2O -> laurate + Glycerophosphoglycerol + H+  (cytosol)
   Genes: SA132E_RS0110170 or SA132E_RS0107345

134. Glycerophosphodiester phosphodiesterase (Glycerophosphoglycerol), EC 3.1.4.46
   Glycerophosphoglycerol + H2O -> Glycerol 3-phosphate + Glycerol + H+  (cytosol)
   Genes: (SA132E_RS0106035 or SA132E_RS0100635) or (SA132E_RS0105190 or SA132E_RS0109925 or SA132E_RS0101485)

135. Lysophospholipase L1 (2-acylglycerophosphoglycerol, n-C14:0), EC 3.1.1.5
   1-Acyl-sn-glycero-3-phosphoglycerol (n-C14:0) + H2O -> Glycerophosphoglycerol + H+ + tetradecanoate (n-C14:0)  (cytosol)
   Genes: SA132E_RS0107345 or SA132E_RS0110170

136. Lysophospholipase L1 (2-acylglycerophosphoglycerol, n-C14:1), EC 3.1.1.5
   1-Acyl-sn-glycero-3-phosphoglycerol (n-C14:1) + H2O -> Glycerophosphoglycerol + H+ + tetradecenoate (n-C14:1)  (cytosol)
   Genes: SA132E_RS0110170 or SA132E_RS0107345

137. Lysophospholipase L1 (2-acylglycerophosphoglycerol, n-C16:0), EC 3.1.1.5
   1-Acyl-sn-glycero-3-phosphoglycerol (n-C16:0) + H2O -> Glycerophosphoglycerol + H+ + Hexadecanoate (n-C16:0)  (cytosol)
   Genes: SA132E_RS0107345 or SA132E_RS0110170

138. Lysophospholipase L1 (2-acylglycerophosphoglycerol, n-C16:1), EC 3.1.1.5
   1-Acyl-sn-glycero-3-phosphoglycerol (n-C16:1) + H2O -> Glycerophosphoglycerol + H+ + Hexadecenoate (n-C16:1)  (cytosol)
   Genes: SA132E_RS0107345 or SA132E_RS0110170

139. Lysophospholipase L1 (2-acylglycerophosphoglycerol, n-C18:0), EC 3.1.1.5
   1-Acyl-sn-glycero-3-phosphoglycerol (n-C18:0) + H2O -> Glycerophosphoglycerol + H+ + octadecanoate (n-C18:0)  (cytosol)
   Genes: SA132E_RS0107345 or SA132E_RS0110170

140. Lysophospholipase L1 (2-acylglycerophosphoglycerol, n-C18:1), EC 3.1.1.5
   1-Acyl-sn-glycero-3-phosphoglycerol (n-C18:1) + H2O -> Glycerophosphoglycerol + H+ + octadecenoate (n-C18:1)  (cytosol)
   Genes: SA132E_RS0107345 or SA132E_RS0110170

141. Lysophospholipase L2 (2-acylglycerophosphotidate, n-C12:0), EC 3.1.1.5
   2-dodecanoyl-sn-glycerol 3-phosphate + H2O -> laurate + Glycerol 3-phosphate + 2 H+  (cytosol)
   Genes: SA132E_RS0107345 or SA132E_RS0110170

142. Lysophospholipase L2 (2-acylglycerophosphotidate, n-C14:0), EC 3.1.1.5
   2-tetradecanoyl-sn-glycerol 3-phosphate + H2O -> Glycerol 3-phosphate + 2 H+ + tetradecanoate (n-C14:0)  (cytosol)
   Genes: SA132E_RS0107345 or SA132E_RS0110170

143. Lysophospholipase L2 (2-acylglycerophosphotidate, n-C14:1), EC 3.1.1.5
   2-tetradec-7-enoyl-sn-glycerol 3-phosphate + H2O -> Glycerol 3-phosphate + 2 H+ + tetradecenoate (n-C14:1)  (cytosol)
   Genes: SA132E_RS0107345 or SA132E_RS0110170

144. Lysophospholipase L2 (2-acylglycerophosphotidate, n-C16:0), EC 3.1.1.5
   2-hexadecanoyl-sn-glycerol 3-phosphate + H2O -> Glycerol 3-phosphate + 2 H+ + Hexadecanoate (n-C16:0)  (cytosol)
   Genes: SA132E_RS0107345 or SA132E_RS0110170

145. Lysophospholipase L2 (2-acylglycerophosphotidate, n-C16:1), EC 3.1.1.5
   2-hexadec-9-enoyl-sn-glycerol 3-phosphate + H2O -> Glycerol 3-phosphate + 2 H+ + Hexadecenoate (n-C16:1)  (cytosol)
   Genes: SA132E_RS0107345 or SA132E_RS0110170

146. Lysophospholipase L2 (2-acylglycerophosphotidate, n-C18:0), EC 3.1.1.5
   2-octadecanoyl-sn-glycerol 3-phosphate + H2O -> Glycerol 3-phosphate + 2 H+ + octadecanoate (n-C18:0)  (cytosol)
   Genes: SA132E_RS0107345 or SA132E_RS0110170

147. Lysophospholipase L2 (2-acylglycerophosphotidate, n-C18:1), EC 3.1.1.5
   2-octadec-11-enoyl-sn-glycerol 3-phosphate + H2O -> Glycerol 3-phosphate + 2 H+ + octadecenoate (n-C18:1)  (cytosol)
   Genes: SA132E_RS0107345 or SA132E_RS0110170

148. Lysophospholipase L2 (2-acylglycerophosphoethanolamine, n-C12:0), EC 3.1.1.5
   2-Acyl-sn-glycero-3-phosphoethanolamine (n-C12:0) + H2O -> laurate + sn-Glycero-3-phosphoethanolamine + H+  (cytosol)
   Genes: SA132E_RS0110170 or SA132E_RS0107345

149. Lysophospholipase L2 (2-acylglycerophosphoethanolamine, n-C14:0), EC 3.1.1.5
   2-Acyl-sn-glycero-3-phosphoethanolamine (n-C14:0) + H2O -> sn-Glycero-3-phosphoethanolamine + H+ + tetradecanoate (n-C14:0)  (cytosol)
   Genes: SA132E_RS0107345 or SA132E_RS0110170

150. Lysophospholipase L2 (2-acylglycerophosphoethanolamine, n-C14:1), EC 3.1.1.5
   2-Acyl-sn-glycero-3-phosphoethanolamine (n-C14:1) + H2O -> sn-Glycero-3-phosphoethanolamine + H+ + tetradecenoate (n-C14:1)  (cytosol)
   Genes: SA132E_RS0107345 or SA132E_RS0110170

151. Lysophospholipase L2 (2-acylglycerophosphoethanolamine, n-C16:0), EC 3.1.1.5
   2-Acyl-sn-glycero-3-phosphoethanolamine (n-C16:0) + H2O -> sn-Glycero-3-phosphoethanolamine + H+ + Hexadecanoate (n-C16:0)  (cytosol)
   Genes: SA132E_RS0110170 or SA132E_RS0107345

152. Lysophospholipase L2 (2-acylglycerophosphoethanolamine, n-C16:1), EC 3.1.1.5
   2-Acyl-sn-glycero-3-phosphoethanolamine (n-C16:1) + H2O -> sn-Glycero-3-phosphoethanolamine + H+ + Hexadecenoate (n-C16:1)  (cytosol)
   Genes: SA132E_RS0107345 or SA132E_RS0110170

153. Lysophospholipase L2 (2-acylglycerophosphoethanolamine, n-C18:0), EC 3.1.1.5
   2-Acyl-sn-glycero-3-phosphoethanolamine (n-C18:0) + H2O -> sn-Glycero-3-phosphoethanolamine + H+ + octadecanoate (n-C18:0)  (cytosol)
   Genes: SA132E_RS0107345 or SA132E_RS0110170

154. Lysophospholipase L2 (2-acylglycerophosphoethanolamine, n-C18:1), EC 3.1.1.5
   2-Acyl-sn-glycero-3-phosphoethanolamine (n-C18:1) + H2O -> sn-Glycero-3-phosphoethanolamine + H+ + octadecenoate (n-C18:1)  (cytosol)
   Genes: SA132E_RS0107345 or SA132E_RS0110170

155. Lysophospholipase L2 (2-acylglycerophosphoglycerol, n-C12:0), EC 3.1.1.5
   2-Acyl-sn-glycero-3-phosphoglycerol (n-C12:0) + H2O -> laurate + Glycerophosphoglycerol + H+  (cytosol)
   Genes: SA132E_RS0107345 or SA132E_RS0110170

156. Lysophospholipase L2 (2-acylglycerophosphoglycerol, n-C14:0), EC 3.1.1.5
   2-Acyl-sn-glycero-3-phosphoglycerol (n-C14:0) + H2O -> Glycerophosphoglycerol + H+ + tetradecanoate (n-C14:0)  (cytosol)
   Genes: SA132E_RS0110170 or SA132E_RS0107345

157. Lysophospholipase L2 (2-acylglycerophosphoglycerol, n-C14:1), EC 3.1.1.5
   2-Acyl-sn-glycero-3-phosphoglycerol (n-C14:1) + H2O -> Glycerophosphoglycerol + H+ + tetradecenoate (n-C14:1)  (cytosol)
   Genes: SA132E_RS0107345 or SA132E_RS0110170

158. Lysophospholipase L2 (2-acylglycerophosphoglycerol, n-C16:0), EC 3.1.1.5
   2-Acyl-sn-glycero-3-phosphoglycerol (n-C16:0) + H2O -> Glycerophosphoglycerol + H+ + Hexadecanoate (n-C16:0)  (cytosol)
   Genes: SA132E_RS0110170 or SA132E_RS0107345

159. Lysophospholipase L2 (2-acylglycerophosphoglycerol, n-C16:1), EC 3.1.1.5
   2-Acyl-sn-glycero-3-phosphoglycerol (n-C16:1) + H2O -> Glycerophosphoglycerol + H+ + Hexadecenoate (n-C16:1)  (cytosol)
   Genes: SA132E_RS0107345 or SA132E_RS0110170

160. Lysophospholipase L2 (2-acylglycerophosphoglycerol, n-C18:0), EC 3.1.1.5
   2-Acyl-sn-glycero-3-phosphoglycerol (n-C18:0) + H2O -> Glycerophosphoglycerol + H+ + octadecanoate (n-C18:0)  (cytosol)
   Genes: SA132E_RS0110170 or SA132E_RS0107345

161. Lysophospholipase L2 (2-acylglycerophosphoglycerol, n-C18:1), EC 3.1.1.5
   2-Acyl-sn-glycero-3-phosphoglycerol (n-C18:1) + H2O -> Glycerophosphoglycerol + H+ + octadecenoate (n-C18:1)  (cytosol)
   Genes: SA132E_RS0110170 or SA132E_RS0107345